A KEGG organism pathway
Organism: Escherichia coli K-12 W3110 (Prokaryotes > Bacteria > Enterobacteria > Escherichia)
Projected from a reference pathway through KEGG orthologs, so not all of it need apply to this organism.

[Reactions]
* Propenoyl-CoA <=> 3-Hydroxypropionyl-CoA. 3-Hydroxypropionyl-CoA <=> Propenoyl-CoA + H2O (R03045, EC 4.2.1.17). Catalysed by enoyl-CoA hydratase: paaF (JW1388); 3-hydroxyacyl-CoA dehydrogenase / enoyl-CoA hydratase / 3-hydroxybutyryl-CoA epimerase: yfcX (JW2338); 3-hydroxyacyl-CoA dehydrogenase / enoyl-CoA hydratase / 3-hydroxybutyryl-CoA epimerase / enoyl-CoA isomerase: fadB (JW3822).
* beta-Alanine <=> 3-Oxopropanoate. beta-Alanine + 2-Oxoglutarate <=> 3-Oxopropanoate + L-Glutamate (R00908, EC 2.6.1.19). Catalysed by 4-aminobutyrate aminotransferase: puuE (JW1295); 4-aminobutyrate aminotransferase / (S)-3-amino-2-methylpropionate transaminase / 5-aminovalerate transaminase: gabT (JW2637).
* beta-Alanine => Pantothenate. ATP + (R)-Pantoate + beta-Alanine <=> AMP + Diphosphate + Pantothenate (R02473, EC 6.3.2.1). Catalysed by pantoate--beta-alanine ligase: panC (JW0129).
* L-Aspartate => beta-Alanine. L-Aspartate <=> beta-Alanine + CO2 (R00489, EC 4.1.1.11, 4.1.1.15). Catalysed by aspartate 1-decarboxylase: panD (JW0127); glutamate decarboxylase: gadB (JW1488), gadA (JW3485).
* 5,6-Dihydrouracil <=> Uracil. 5,6-Dihydrouracil + NAD+ <=> Uracil + NADH + H+ (R00977, EC 1.3.1.1). Catalysed by dihydropyrimidine dehydrogenase (NAD+) subunit PreT: yeiT (JW2133); dihydropyrimidine dehydrogenase (NAD+) subunit PreA: yeiA (JW2134).
* 5,6-Dihydrouracil <=> 3-Ureidopropionate. 5,6-Dihydrouracil + H2O <=> 3-Ureidopropionate (R02269, EC 3.5.2.2). Catalysed by dihydropyrimidinase: hyuA (JW2841).
* 4-Aminobutyraldehyde => 4-Aminobutanoate. 4-Aminobutyraldehyde + NAD+ + H2O <=> 4-Aminobutanoate + NADH + H+ (R02549, EC 1.2.1.19). Catalysed by aminobutyraldehyde dehydrogenase: ydcW (JW1439).
* 1,3-Diaminopropane => 3-Aminopropanal. 1,3-Diaminopropane + Oxygen + H2O <=> 3-Aminopropanal + Ammonia + Hydrogen peroxide (R03139, EC 1.4.3.21). Catalysed by primary-amine oxidase: tynA (JW1381).

[Compounds on the reference map, across all species]
Acetyl-CoA; L-Aspartate; Malonyl-CoA; beta-Alanine; Propanoyl-CoA; Uracil; L-Histidine; 3-Oxopropanoate; Spermidine; 4-Aminobutanoate; Malonate; Carnosine; 5,6-Dihydrouracil; 4-Aminobutyraldehyde; Spermine; Propynoate; Pantothenate; Propenoyl-CoA; 1,3-Diaminopropane; 3-Hydroxypropanoate; N-Acetyl-beta-alanine; beta-Alanyl-N(pi)-methyl-L-histidine; beta-Alanyl-CoA; 3-Ureidopropionate; D-4'-Phosphopantothenate; Quinolinate; beta-Alanyl-L-arginine; beta-Alanyl-L-lysine; 3-Aminopropanal; 3-Hydroxypropionyl-CoA; beta-Nitropropanoate; 3-Aminopropiononitrile

Name of this pathway: beta-Alanine metabolism - Escherichia coli K-12 W3110
KEGG pathway ecj00410
Class: Metabolism > Metabolism of other amino acids

[Related pathways]
* Fatty acid biosynthesis; Pyrimidine metabolism; Alanine, aspartate and glutamate metabolism; Arginine and proline metabolism; Cyanoamino acid metabolism; Propanoate metabolism; Pantothenate and CoA biosynthesis
